One subsystem of KBase model GCF_000283655.1, a genome-scale metabolic model of Azospirillum lipoferum 4B: 12 reactions and 22 genes.
The model file names no subsystems; reactions are grouped by the subsystem or pathway that their identifiers have in BiGG, VMH, KEGG or MetaCyc, so a group may be only a fragment of its pathway.

- H2O + N-Acetyl-D-glucosamine 6-phosphate <-> Acetate + D-Glucosamine phosphate in the cytosol. N-Acetyl-D-glucosamine-6-phosphate amidohydrolase (EC 3.5.1.25), encoded by AZOLI_RS20775.
- H2O + D-Glucosamine phosphate -> NH3 + D-fructose-6-phosphate in the cytosol. D-glucosamine-6-phosphate aminohydrolase (ketol isomerizing) (EC 3.5.99.6), encoded by AZOLI_RS20780.
- D-Glucosamine1-phosphate <-> D-Glucosamine phosphate in the cytosol. D-Glucosamine 1-phosphate 1,6-phosphomutase (EC 5.4.2.10), encoded by AZOLI_RS27375.
- NADP + UDP-MurNAc <-> NADPH + H+ + UDP-N-acetylglucosamine enolpyruvate in the cytosol. UDP-N-acetylmuramate:NADP+ oxidoreductase (EC 1.1.1.158, 1.3.1.98), encoded by AZOLI_RS09250.
- UDP-N-acetylglucosamine + Phosphoenolpyruvate <-> Phosphate + UDP-N-acetylglucosamine enolpyruvate in the cytosol. Phosphoenolpyruvate:UDP-N-acetyl-D-glucosamine 1-carboxyvinyl-transferase (EC 2.5.1.7), encoded by AZOLI_RS09815.
- Acetyl-CoA + D-Glucosamine1-phosphate -> CoA + H+ + N-Acetyl-D-glucosamine1-phosphate in the cytosol. Acetyl-CoA:D-glucosamine-1-phosphate N-acetyltransferase (EC 2.3.1.157), encoded by AZOLI_RS15645.
- UTP + N-Acetyl-D-glucosamine1-phosphate <-> PPi + UDP-N-acetylglucosamine in the cytosol. UTP:N-acetyl-alpha-D-glucosamine-1-phosphate uridylyltransferase (EC 2.7.7.23), encoded by AZOLI_RS15645.
- H2O + UDP-N-acetylglucosamine -> UDP + N-Acetyl-D-mannosamine in the cytosol. UDP-N-acetyl-D-glucosamine 2-epimerase (EC 3.2.1.183, 5.1.3.14), encoded by AZOLI_RS29470.
- H2O + Phosphoenolpyruvate + N-Acetyl-D-mannosamine -> Phosphate + Neu5Ac in the cytosol. phosphoenolpyruvate:N-acetyl-D-mannosamine C-(1-carboxyvinyl)transferase (phosphate-hydrolysing, 2-carboxy-2-oxoethyl-forming) (EC 2.5.1.56, 4.1.3.19), encoded by AZOLI_RS16320 and AZOLI_RS29510.
- CTP + Neu5Ac -> PPi + H+ + CMP-N-acetylneuraminate in the cytosol. CTP:N-acetylneuraminate cytidylyltransferase (EC 2.7.7.43), encoded by AZOLI_RS16605 and AZOLI_RS29715.
- UDP-N-acetylglucosamine <-> UDP-N-acetyl-D-galactosamine in the cytosol. UDP-N-acetyl-D-glucosamine 4-epimerase (EC 5.1.3.2, 5.1.3.7), encoded by AZOLI_RS09855 and AZOLI_RS06685 and AZOLI_RS29920 and AZOLI_RS14705 and AZOLI_RS29735 and AZOLI_RS29270 and AZOLI_RS19950 and AZOLI_RS22500 and AZOLI_RS28680 and AZOLI_RS09835 and AZOLI_RS30175.
- UDP-N-acetylglucosamine <-> UDP-N-acetyl-D-mannosamine in the cytosol. UDP-N-acetyl-D-glucosamine 2-epimerase (EC 5.1.3.14), encoded by AZOLI_RS29470.

Genes: AZOLI_RS16605, AZOLI_RS29715, AZOLI_RS29470, AZOLI_RS09855, AZOLI_RS06685, AZOLI_RS29920, AZOLI_RS14705, AZOLI_RS29735, AZOLI_RS29270, AZOLI_RS19950, AZOLI_RS22500, AZOLI_RS28680, AZOLI_RS09835, AZOLI_RS30175, AZOLI_RS20775, AZOLI_RS16320, AZOLI_RS29510, AZOLI_RS20780, AZOLI_RS09250, AZOLI_RS09815, AZOLI_RS15645, AZOLI_RS27375

Subsystem: Amino sugar and nucleotide sugar metabolism